One subsystem of GCA_013009555.1 (dienerlab/2026_strain_course), a genome-scale metabolic model of an organism or community that the file does not name: 27 reactions and 7 genes.

1. (S)-malate:NAD+ oxidoreductase, EC 1.1.1.37
   NAD + L-Malate ⇌ H+ + NADH + Oxaloacetate  (cytosol)
   Genes: CP046176_1_3502
   KEGG R00342; MetaNetX MNXR101439

2. acetyl-CoA:oxaloacetate C-acetyltransferase (thioester-hydrolysing), EC 2.3.3.3, 2.3.3.16, 2.3.3.1
   H2O + Acetyl-CoA + Oxaloacetate → H+ + CoA + Citrate  (cytosol)
   KEGG R00351; MetaNetX MNXR96920

3. citrate hydroxymutase, EC 4.2.1.3
   Citrate ⇌ Isocitrate  (cytosol)
   Genes: CP046176_1_693
   KEGG R01324; MetaNetX MNXR95384

4. Isocitrate:NADP+ oxidoreductase (decarboxylating), EC 1.1.1.42
   NADP + Isocitrate → CO2 + NADPH + 2-Oxoglutarate  (cytosol)
   Genes: CP046176_1_694
   KEGG R00267; MetaNetX MNXR100781

5. menaquinone biosynthesis protein-related, EC 2.2.1.9
   H+ + 2-Oxoglutarate + Isochorismate → CO2 + Pyruvate + SHCHC  (cytosol)

6. Isocitrate:NADP+ oxidoreductase (decarboxylating), EC 1.1.1.42
   NADP + Isocitrate ⇌ H+ + NADPH + Oxalosuccinate  (cytosol)
   Genes: CP046176_1_694
   KEGG R01899; MetaNetX MNXR105340

7. oxalosuccinate carboxy-lyase (2-oxoglutarate-forming), EC 1.1.1.42
   H+ + Oxalosuccinate → CO2 + 2-Oxoglutarate  (cytosol)
   Genes: CP046176_1_694
   KEGG R00268; MetaNetX MNXR105305

8. Isocitrate:NADP+ oxidoreductase, EC 1.1.1.42
   NADP + D-threo-Isocitric acid ⇌ H+ + NADPH + Oxalosuccinate  (cytosol)
   Genes: CP046176_1_694

9. Isocitrate:NADP+ oxidoreductase, EC 1.1.1.42
   NADP + D-erythro-Isocitric acid ⇌ H+ + NADPH + Oxalosuccinate  (cytosol)
   Genes: CP046176_1_694

10. isocitrate hydro-lyase (cis-aconitate-forming), EC 4.2.1.3
   Isocitrate ⇌ H2O + cis-Aconitate  (cytosol)
   Genes: CP046176_1_693
   KEGG R01900; MetaNetX MNXR95387

11. citrate hydro-lyase (cis-aconitate-forming), EC 4.2.1.3
   Citrate ⇌ H2O + cis-Aconitate  (cytosol)
   Genes: CP046176_1_693
   KEGG R01325; MetaNetX MNXR95386

12. isocitrate hydro-lyase (cis-aconitate-forming), EC 4.2.1.3
   D-threo-Isocitric acid ⇌ H2O + cis-Aconitate  (cytosol)
   Genes: CP046176_1_693

13. isocitrate hydro-lyase (cis-aconitate-forming), EC 4.2.1.3
   D-erythro-Isocitric acid ⇌ H2O + cis-Aconitate  (cytosol)
   Genes: CP046176_1_693

14. citrate hydroxymutase, EC 4.2.1.3
   Citrate ⇌ D-threo-Isocitric acid  (cytosol)
   Genes: CP046176_1_693

15. Isocitrate:NADP+ oxidoreductase (decarboxylating), EC 1.1.1.42
   NADP + D-threo-Isocitric acid → CO2 + NADPH + 2-Oxoglutarate  (cytosol)
   Genes: CP046176_1_694

16. citrate hydroxymutase, EC 4.2.1.3
   Citrate ⇌ D-erythro-Isocitric acid  (cytosol)
   Genes: CP046176_1_693

17. Isocitrate:NADP+ oxidoreductase (decarboxylating), EC 1.1.1.42
   NADP + D-erythro-Isocitric acid → CO2 + NADPH + 2-Oxoglutarate  (cytosol)
   Genes: CP046176_1_694

18. Succinate-semialdehyde:NADP+ oxidoreductase, EC 1.2.1.16
   H2O + NADP + 4-Oxobutanoate → 2 H+ + NADPH + Succinate  (cytosol)
   Genes: CP046176_1_517
   KEGG R00714; MetaNetX MNXR104541

19. fumarate reductase complex (i.e. FRD, involved in anaerobic respiration, repressed in aerobic respiration), EC 1.3.5.1
   Succinate + Ubiquinone-8 → Fumarate + Ubiquinol-8  (cytosol)
   Genes: CP046176_1_4500

20. (S)-malate hydro-lyase (fumarate-forming), EC 4.2.1.2
   L-Malate ⇌ H2O + Fumarate  (cytosol)
   Genes: CP046176_1_2900 or CP046176_1_585
   KEGG R01082; MetaNetX MNXR99705

21. fumarate reductase, EC 1.3.5.1
   Fumarate + Menaquinol 8 → Succinate + Menaquinone 8  (cytosol)
   Genes: CP046176_1_4500

22. Succinic dehydrogenase, EC 1.3.5.1
   Succinate + Ubiquinone-6 → Fumarate + Ubiquinol-6  (cytosol)
   Genes: CP046176_1_4500

23. fumarate reductase, EC 1.3.5.1
   Fumarate + 2-Demethylmenaquinol 8 → Succinate + 2-Demethylmenaquinone 8  (cytosol)
   Genes: CP046176_1_4500

24. succinate dehydrogenase (menaquinol 7:0 proton), EC 1.3.5.1
   Fumarate [cytosol] + mql7 [extracellular space] ⇌ Succinate [cytosol] + Menaquinone 7 [extracellular space]
   Genes: CP046176_1_4500

25. fumarate reductase, EC 1.3.5.1
   Fumarate + Menaquinol6 → Succinate + Menaquinone6  (cytosol)
   Genes: CP046176_1_4500

26. succinate dehydrogenase (methylmenaquinol 7: 0proton), EC 1.3.5.1
   Fumarate [cytosol] + methymenaquinol 7 [extracellular space] → Succinate [cytosol] + methylmenaquinone 7 [extracellular space]
   Genes: CP046176_1_4500

27. 3-(3,5-Diiodo-4-hydroxyphenyl)lactate:NAD+ oxidoreductase, EC 1.1.1.37
   NAD + 3-(3,5-Diiodo-4-hydroxyphenyl)lactate ⇌ H+ + NADH + 3,5-Diiodo-4-hydroxyphenylpyruvate  (cytosol)
   Genes: CP046176_1_3502
   KEGG R03431; MetaNetX MNXR108165

Subsystem: TCA cycle IV (2-oxoglutarate decarboxylase)